Lipids in an organism or community that the file does not name
Subsystem of GCF_020709235.1 (pascalaldo/bigg_models_data), a genome-scale metabolic model of an organism or community that the file does not name. It holds 3 reactions and 1 gene.
The model file names no subsystems; reactions are grouped by the subsystem or pathway that their identifiers have in BiGG, VMH, KEGG or MetaCyc, so a group may be only a fragment of its pathway.

reaction | equation | compartment | EC | gene rule | PMID
Acetyl CoA C acyltransferase  decanoyl CoA | Acetyl-CoA + Decanoyl CoA ⇌ 3-Oxododecanoyl-CoA + CoA | cytosol | 2.3.1.16 | - | -
Acyl CoA dehydrogenase  decanoyl CoA | Decanoyl CoA + NAD+ ⇌ Trans-Dec-2-enoyl-CoA + H+ + NADH | cytosol | 1.3.99.3 | CLOINNGCF_020709235_14560 | -
Acyl-CoA dehydrogenase (hexadecanoyl-CoA) | NAD+ + Palmitoyl-CoA (n-C16:0CoA) ⇌ H+ + Trans-Hexadec-2-enoyl-CoA + NADH | cytosol | - | CLOINNGCF_020709235_14560 | -